One subsystem of Alcanivorax-pacificus (paromita98/RECONSTRUCTION-OF-GENOME-SCALE-METABOLIC-MODEL), a genome-scale metabolic model of Isoalcanivorax pacificus: 6 reactions and 3 genes.

- NAD + 1,2-Ethanediol <=> H+ + NADH + Glycolaldehyde in the cytosol. 1,2-Ethanediol:NAD+ oxidoreductase (EC 1.1.1.77), no gene assigned. KEGG R01781; MetaNetX MNXR107167.
- H2O + NAD + Glycolaldehyde <=> 2 H+ + NADH + Glycolate in the cytosol. glycolaldehyde:NAD+ oxidoreductase (EC 1.2.1.21), encoded by NZ_CP004387_1_1556292_1557737 or NZ_CP004387_1_1605592_1607118 or NZ_CP004387_1_773321_771885. KEGG R01333; MetaNetX MNXR100060.
- NAD + 1,2-Propanediol <=> H+ + NADH + L-Lactaldehyde in the cytosol. Propane-1,2-diol:NAD+ oxidoreductase (EC 1.1.1.77), no gene assigned. KEGG R02257; MetaNetX MNXR107413.
- H2O + NAD + L-Lactaldehyde => 2 H+ + NADH + L-Lactate in the cytosol. (S)-lactaldehyde:NAD+ oxidoreductase (EC 1.2.1.21), encoded by NZ_CP004387_1_1556292_1557737 or NZ_CP004387_1_1605592_1607118 or NZ_CP004387_1_773321_771885. KEGG R01446; MetaNetX MNXR101018.
- NAD + (2S)-propane-1,2-diol <=> H+ + NADH + L-Lactaldehyde in the cytosol. (S)-Propane-1,2-diol:NAD+ oxidoreductase (EC 1.1.1.77), no gene assigned.
- NAD + (R)-1,2-Propanediol <=> H+ + NADH + D-Lactaldehyde in the cytosol. (R)-Propane-1,2-diol:NAD+ oxidoreductase (EC 1.1.1.77), no gene assigned. KEGG R03080; MetaNetX MNXR95713.

Genes: NZ_CP004387_1_1556292_1557737, NZ_CP004387_1_1605592_1607118, NZ_CP004387_1_773321_771885

Subsystem: ethylene glycol degradation